One subsystem of Model Exported from COBRA Toolbox (emilpaulitz/PCM), a genome-scale metabolic model of an organism or community that the file does not name: 7 reactions and 4 genes.

- NADP+ + Arogenate + 0.111778 prot_G00285 -> NADPH + L-Tyrosine + CO2, carbon dioxide in the chloroplast. L-arogenate:NADP+ oxidoreductase (EC 1.3.1.78), encoded by ATShahdara_1G24450.
- Chorismate + 2.44581e-05 prot_G00656 -> Prephenate in the chloroplast. Chorismate pyruvatemutase (EC 5.4.99.5), encoded by ATShahdara_3G38190.
- Prephenate + 9.50889e-05 prot_G00656 -> Chorismate in the chloroplast. Chorismate pyruvatemutase (reversible) (EC 5.4.99.5), encoded by ATShahdara_3G38190.
- Aspartate + Prephenate + 0.217949 prot_Q9SIE1 -> Oxaloacetate + Arogenate in the chloroplast. L-arogenate:2-oxoglutarate aminotransferase (reversible) (EC 2.6.1.57, 2.6.1.78), encoded by At2g22250. Imported from aragem model, gpr from Uniprot
- Oxaloacetate + Arogenate + 0.0283333 prot_Q9SIE1 -> Aspartate + Prephenate in the chloroplast. L-arogenate:2-oxoglutarate aminotransferase (EC 2.6.1.57, 2.6.1.78), encoded by At2g22250. Imported from aragem model, gpr from Uniprot
- Glutamate + Prephenate + 0.196343 prot_G00607 -> alpha-Ketoglutarate, 2-Oxoglutarate + Arogenate in the chloroplast. L-arogenate:2-oxoglutarate aminotransferase (reversible) (EC 2.6.1.79), encoded by ATShahdara_2G21450.
- alpha-Ketoglutarate, 2-Oxoglutarate + Arogenate + 0.0589028 prot_G00607 -> Glutamate + Prephenate in the chloroplast. L-arogenate:2-oxoglutarate aminotransferase (EC 2.6.1.79), encoded by ATShahdara_2G21450.

Genes: ATShahdara_1G24450, ATShahdara_3G38190, At2g22250, ATShahdara_2G21450

Subsystem: MetaCyc:L-tyrosine biosynthesis II